Pathway: D-Amino acid metabolism - Flavobacterium psychrophilum 950106-1/1
KEGG pathway fpq00470
Organism: Flavobacterium psychrophilum 950106-1/1 (Prokaryotes > Bacteria > Bacteroidota > Flavobacterium)
Derived from the reference map by orthology, which does not show that the pathway is active here.
Class: Metabolism > Metabolism of other amino acids

## Reactions
L-Alanine <=> D-Alanine (R00401, EC 5.1.1.1). Catalysed by Alr-MurF fusion protein: IB65_04945.
D-Alanine => D-Alanyl-D-alanine. ATP + 2 D-Alanine <=> ADP + Orthophosphate + D-Alanyl-D-alanine (R01150, EC 6.3.2.4). Catalysed by D-alanine-D-alanine ligase: IB65_03185.
D-Glutamate => UDP-N-acetylmuramoyl-L-alanyl-D-glutamate. ATP + UDP-N-acetylmuramoyl-L-alanine + D-Glutamate <=> ADP + Orthophosphate + UDP-N-acetylmuramoyl-L-alanyl-D-glutamate (R02783, EC 6.3.2.9). Catalysed by UDP-N-acetylmuramoylalanine--D-glutamate ligase: IB65_10365.
L-Glutamate <=> D-Glutamate (R00260, EC 5.1.1.3). Catalysed by glutamate racemase: IB65_10565.
LL-2,6-Diaminoheptanedioate <=> meso-2,6-Diaminoheptanedioate (R02735, EC 5.1.1.7). Catalysed by diaminopimelate epimerase: IB65_05700.
